One subsystem of Lactobacillus paracasei subsp. paracasei Lpp230 (Tjmoutinho/Lactobacillus), a genome-scale metabolic model of Lacticaseibacillus paracasei subsp. paracasei Lpp230: 3 reactions and 3 genes.
The model file names no subsystems; reactions are grouped by the subsystem or pathway that their identifiers have in BiGG, VMH, KEGG or MetaCyc, so a group may be only a fragment of its pathway.

reaction | equation | compartment | EC | gene rule | PMID
galactarate hydro-lyase (5-dehydro-4-deoxy-D-glucarate-forming) | D-Mucic acid → H2O + 5-Dehydro-4-deoxy-D-glucarate | cytosol | 4.2.1.42 | 1256219_._3_._peg_._737 | -
L-ascorbate 6-phosphate lactonase | H2O + L-Ascorbate 6-phosphate → 3-keto-L-gulonate-6-phosphate | cytosol | 3.1.1.- | 1256219_._3_._peg_._450 | -
rxn07493 | Phosphate + H+ + GDP-L-galactose ⇌ GDP + L-Galactose 1-phosphate | cytosol | 2.7.7.-, 2.7.7.69 | 1256219_._3_._peg_._1159 | -

Genes: 1256219_._3_._peg_._737, 1256219_._3_._peg_._450, 1256219_._3_._peg_._1159

Subsystem: Ascorbate and aldarate metabolism